Streptomycin biosynthesis in Clostridiales bacterium
Subsystem of . (ModelSEED/MicrobiomeNotebooks), a genome-scale metabolic model of Clostridiales bacterium. It holds 3 reactions and 4 genes.
The model file names no subsystems; reactions are grouped by the subsystem or pathway that their identifiers have in BiGG, VMH, KEGG or MetaCyc, so a group may be only a fragment of its pathway.

reaction | equation | compartment | EC | gene rule | PMID
myo-Inositol:NAD+ 2-oxidoreductase | NAD + L-Inositol ⇌ NADH + H+ + 2-Inosose | cytosol | 1.1.1.18 | HJBCNJ_06000 or HJBCNJ_22675 or HJBCNJ_16155 | -
ATP:D-glucose 6-phosphotransferase | ATP + D-Glucose ⇌ ADP + H+ + D-glucose-6-phosphate | cytosol | 2.7.1.1, 2.7.1.2 | HJBCNJ_18365 | -
1D-myo-inositol-3-phosphate lyase (isomerizing) | D-glucose-6-phosphate → Inositol 3-phosphate | cytosol | 5.5.1.4 | - | -

Genes: HJBCNJ_06000, HJBCNJ_22675, HJBCNJ_16155, HJBCNJ_18365